One subsystem of bin25.mdl (vicru93/Community-scale-metabolic-modelling-in-AD), a genome-scale metabolic model of an organism or community that the file does not name: 8 reactions and 12 genes.
The model file names no subsystems; reactions are grouped by the subsystem or pathway that their identifiers have in BiGG, VMH, KEGG or MetaCyc, so a group may be only a fragment of its pathway.

reaction | equation | compartment | EC | gene rule | PMID
UTP:D-Tagatose 6-phosphate 1-phosphotransferase | UTP + D-Tagatose 6-phosphate -> UDP + H+ + D-Tagatose 1,6-biphosphate | cytosol | 2.7.1.11 | bin25_SPAdes_re-assembly_contigs.fa_assembly.RAST.CDS.891 and bin25_SPAdes_re-assembly_contigs.fa_assembly.RAST.CDS.580_mRNA and bin25_SPAdes_re-assembly_contigs.fa_assembly.RAST.CDS.891_mRNA and bin25_SPAdes_re-assembly_contigs.fa_assembly.RAST.CDS.580 | -
ATP:D-tagatose-6-phosphate 1-phosphotransferase | ATP + D-Tagatose 6-phosphate <-> ADP + H+ + D-Tagatose 1,6-biphosphate | cytosol | 2.7.1.144, 2.7.1.11, 2.7.1.56 | bin25_SPAdes_re-assembly_contigs.fa_assembly.RAST.CDS.891 and bin25_SPAdes_re-assembly_contigs.fa_assembly.RAST.CDS.580_mRNA and bin25_SPAdes_re-assembly_contigs.fa_assembly.RAST.CDS.891_mRNA and bin25_SPAdes_re-assembly_contigs.fa_assembly.RAST.CDS.580 | -
ITP:D-Tagatose 6-phosphate 1-phosphotransferase | ITP + D-Tagatose 6-phosphate <-> H+ + IDP + D-Tagatose 1,6-biphosphate | cytosol | 2.7.1.11 | bin25_SPAdes_re-assembly_contigs.fa_assembly.RAST.CDS.891 and bin25_SPAdes_re-assembly_contigs.fa_assembly.RAST.CDS.580_mRNA and bin25_SPAdes_re-assembly_contigs.fa_assembly.RAST.CDS.891_mRNA and bin25_SPAdes_re-assembly_contigs.fa_assembly.RAST.CDS.580 | -
CTP:D-Tagatose 6-phosphate 1-phosphotransferase | CTP + D-Tagatose 6-phosphate -> H+ + CDP + D-Tagatose 1,6-biphosphate | cytosol | 2.7.1.11 | bin25_SPAdes_re-assembly_contigs.fa_assembly.RAST.CDS.891 and bin25_SPAdes_re-assembly_contigs.fa_assembly.RAST.CDS.580_mRNA and bin25_SPAdes_re-assembly_contigs.fa_assembly.RAST.CDS.891_mRNA and bin25_SPAdes_re-assembly_contigs.fa_assembly.RAST.CDS.580 | -
UDPglucose 4-epimerase | UDP-glucose <-> UDP-galactose | cytosol | 5.1.3.2 | bin25_SPAdes_re-assembly_contigs.fa_assembly.RAST.CDS.1200_mRNA and bin25_SPAdes_re-assembly_contigs.fa_assembly.RAST.CDS.1200 and bin25_SPAdes_re-assembly_contigs.fa_assembly.RAST.CDS.378 and bin25_SPAdes_re-assembly_contigs.fa_assembly.RAST.CDS.378_mRNA | -
UDP-D-galactopyranose furanomutase | UDP-galactose <-> UDP-D-galacto-1,4-furanose | cytosol | 5.4.99.9 | bin25_SPAdes_re-assembly_contigs.fa_assembly.RAST.CDS.927 and bin25_SPAdes_re-assembly_contigs.fa_assembly.RAST.CDS.927_mRNA | -
UDPglucose:alpha-D-galactose-1-phosphate uridylyltransferase | UDP-glucose + D-Galactose 1-phosphate <-> UDP-galactose + Glucose-1-phosphate | cytosol | 2.7.7.12 | bin25_SPAdes_re-assembly_contigs.fa_assembly.RAST.CDS.1850_mRNA and bin25_SPAdes_re-assembly_contigs.fa_assembly.RAST.CDS.1850 | -
UTP:alpha-D-galactose-1-phosphate uridylyltransferase | UTP + D-Galactose 1-phosphate -> PPi + UDP-galactose | cytosol | 2.7.7.10 | bin25_SPAdes_re-assembly_contigs.fa_assembly.RAST.CDS.1850_mRNA and bin25_SPAdes_re-assembly_contigs.fa_assembly.RAST.CDS.1850 | -

Subsystem: Galactose metabolism